AGORA2 Prevotella buccae ATCC 33574: genome-scale metabolic model of Prevotella buccae ATCC 33574 (version 2.01)
AGORA2 reconstructs the metabolism of human-associated microbes: drafts from KBase/ModelSEED refined with the DEMETER pipeline (Heinken et al. 2023, PMID 36658342).

The model has 1222 reactions, 1139 metabolites and 632 genes. Metabolites by compartment: cytoplasm 909, extracellular 115, periplasm 115.
Reactions are grouped by the subsystem they have in other AGORA2 strains.

Subsystems (reactions, genes):
- Transport, periplasmatic: 224, 0
- Exchange/demand reaction: 126, 102
- Glycerophospholipid metabolism: 109, 12
- Fatty acid synthesis: 102, 14
- Nucleotide interconversion: 55, 31
- Folate metabolism: 31, 24
- Lipopolysaccharide biosynthesis: 30, 11
- Cell wall biosynthesis: 29, 17
- Valine, leucine, and isoleucine metabolism: 26, 14
- Glycolysis/gluconeogenesis: 24, 29
- Arginine and proline metabolism: 19, 20
- NAD metabolism: 19, 19
- Peptide metabolism: 18, 4
- Starch and sucrose metabolism: 18, 14
- Citric acid cycle: 17, 20
- Ubiquinone and other terpenoid-quinone biosynthesis: 15, 10
- Glycine, serine, alanine, and threonine metabolism: 15, 19
- Terpenoid backbone biosynthesis: 15, 10
- Pentose and glucuronate interconversions: 14, 20
- Methionine and cysteine metabolism: 14, 17
- Vitamin B2 metabolism: 14, 14
- Pentose phosphate pathway: 14, 15
- Fructose and mannose metabolism: 14, 16
- Histidine metabolism: 13, 10
- Respiration: 13, 5
- CoA synthesis: 12, 10
- Aminosugar metabolism: 12, 13
- Purine synthesis: 12, 12
- Vitamin B12 metabolism: 11, 11
- Pyrimidine synthesis: 11, 15
- Phenylalanine metabolism: 11, 15
- Vitamin B6 metabolism: 10, 9
- Purine catabolism: 10, 9
- Thiamine metabolism: 10, 14
- Alanine and aspartate metabolism: 10, 17
- Pyrimidine catabolism: 10, 10
- Pyruvate metabolism: 9, 11
- Tryptophan metabolism: 9, 12
- Propanoate metabolism: 8, 9
- Urea cycle: 7, 6
- Galactose metabolism: 7, 17
- Plant polysaccharide degradation: 6, 2
- Drug metabolism: 6, 2
- Glutamate metabolism: 6, 7
- Lysine metabolism: 5, 4
- Nucleotide salvage pathway: 4, 3
- Cholesterol metabolism: 4, 3
- Tyrosine metabolism: 4, 8
- Fatty acid oxidation: 3, 6
- Glyoxylate and dicarboxylate metabolism: 3, 4
- Unassigned: 3, 2
- Ascorbate and aldarate metabolism: 2, 3
- Aminobenzoate degradation: 2, 2
- Beta-alanine metabolism: 2, 2
- Glutathione metabolism: 2, 4
- Butanoate metabolism: 2, 2
- Nucleotide sugar metabolism: 2, 4
- Others: 2, 2
- ROS detoxification: 2, 4
- Methane metabolism: 1, 1
- Biotin metabolism: 1, 1
- Benzoate degradation: 1, 1
- Heparan sulfate degradation: 1, 1
- tRNA Charging: 1, 1
- Tetrahydrobiopterin metabolism: 1, 1
- Miscellaneous: 1, 0
- Squalene and cholesterol synthesis: 1, 2
- Inositol phosphate metabolism: 1, 1
- O-glycan degradation: 1, 6
- Lipoate metabolism: 1, 1
- Carbon fixation in photosynthetic organisms: 1, 1
- Zeatin biosynthesis: 1, 1
- Sulfur metabolism: 1, 1
- Reactions with no subsystem: 1, 0

Biomass reaction biomass346: 0.0030965 10-Formyltetrahydrofolate + 0.0030965 2-Demethylmenaquinone 8 + 0.0030965 5-Methyltetrahydrofolate + 0.0030965 acyl carrier protein + 0.025011 Peptidoglycan polymer (n subunits) + 0.0030965 Adenosylcobalamin + 0.42793 L-alanine + 0.0030965 S-Adenosyl-L-methionine + 0.2467 L-arginine + 0.20083 L-asparagine + 0.20083 L-aspartate + 40.1102 ATP + 0.0030965 calcium(2+) + 0.0030965 Chloride + 0.010648 cardiolipin (tetraoctadecanoyl, n-C18:0) + 0.010648 cardiolipin (14-methyl-hexadecanoyl, anteiso-C17) + 0.010648 cardiolipin (15-methyl-hexadecanoyl, iso-C17) + 0.0030965 Coenzyme A + 0.0030965 Co2+ + 0.025011 core oligosaccharide lipid A + 0.084104 CTP + 0.0030965 Cu2+ + 0.076146 L-cysteine + 0.016 dATP + 0.016042 dCTP + 0.016042 dGTP + DNA replication + 0.02504 dTDP-L-rhamnose + 0.016 dTTP + 0.0030965 Flavin adenine dinucleotide oxidized + 0.0030965 Fe2+ + 0.0030965 Fe3+ + 0.21909 L-glutamine + 0.21909 L-glutamate + 0.50987 Glycine + 0.0030965 Reduced glutathione + 0.13541 GTP + 35.5403 Water + 0.079264 L-histidine + 0.2418 L-isoleucine + 0.0030965 potassium + 0.02504 KDO(2)-lipid IV(A) with laurate + 0.37539 L-leucine + 0.28544 L-lysine + 0.1278 L-methionine + 0.0030965 magnesium + 0.0030965 Mn2+ + 0.0030965 Menaquinone 8 + 0.0030965 Nicotinamide adenine dinucleotide + 0.0030965 Nicotinamide adenine dinucleotide phosphate + 0.010648 phosphatidylethanolamine (dioctadecanoyl, n-C18:0) + 0.010648 Phosphatidylethanolamine (14-methyl-hexadecanoyl, anteiso-C17) + 0.010648 Phosphatidylethanolamine (15-methyl-hexadecanoyl, iso-C17) + 0.010648 Phosphatidylglycerol (dioctadecanoyl, n-C18:0) + 0.010648 Phosphatidylglycerol (14-methyl-hexadecanoyl, anteiso-C17) + 0.010648 Phosphatidylglycerol (15-methyl-hexadecanoyl, iso-C17) + 0.15452 L-phenylalanine + 0.0030965 Protoheme + 0.18435 L-proline + Protein biosynthesis + 0.0030965 Putrescine + 0.0030965 Pyridoxal 5-phosphate + 0.0030965 Ubiquinone-8 + 0.0030965 Riboflavin + RNA transcription + 0.17946 L-serine + 0.0030965 Siroheme + 0.0030965 sulfate + 0.0030965 Spermidine + 0.0030965 5,6,7,8-Tetrahydrofolate + 0.0030965 Thiamine diphosphate + 0.21107 L-threonine + 0.047202 L-tryptophan + 0.12068 L-tyrosine + 0.025011 Undecaprenyl diphosphate + 0.090832 UTP + 0.35223 L-valine + 0.0030965 Zinc => 0.025011 Peptidoglycan polymer (n-1 subunits) + 40 ADP + 0.0030965 apoprotein + Produced biomass + 0.0030965 Cobinamide + 0.0030965 5,6-Dimethylbenzimidazole + 40 proton + 39.9969 hydrogenphosphate + 0.4846 Diphosphate